Biosynthesis of secondary metabolites - Mycoplasmoides gallisepticum NC06_2006.080-5-2P
KEGG pathway mgn01110
Organism: Mycoplasmoides gallisepticum NC06_2006.080-5-2P (Prokaryotes > Bacteria > Mycoplasmatota > Mycoplasmoides)
Derived from the reference map by orthology, which does not show that the pathway is active here.
Class: Pathway map

C5 isoprenoid biosynthesis, non-mevalonate pathway (module M00096, partly present):
1) D-Glyceraldehyde 3-phosphate + Pyruvate <=> 1-Deoxy-D-xylulose 5-phosphate. Pyruvate + D-Glyceraldehyde 3-phosphate <=> 1-Deoxy-D-xylulose 5-phosphate + CO2 (R05636, EC 2.2.1.7). Catalysed by 1-deoxy-D-xylulose-5-phosphate synthase: HFMG06NCA_2642.
2) 1-Deoxy-D-xylulose 5-phosphate <=> 2-C-Methyl-D-erythritol 4-phosphate. 2-C-Methyl-D-erythritol 4-phosphate + NADP+ <=> 1-Deoxy-D-xylulose 5-phosphate + NADPH + H+ (R05688, EC 1.1.1.267). Catalysed by 1-deoxy-D-xylulose-5-phosphate reductoisomerase: dxr (HFMG06NCA_0661).
3) 2-C-Methyl-D-erythritol 4-phosphate <=> 4-(Cytidine 5'-diphospho)-2-C-methyl-D-erythritol. Reaction R05633. No gene is listed for this step.
4) 4-(Cytidine 5'-diphospho)-2-C-methyl-D-erythritol <=> 2-Phospho-4-(cytidine 5'-diphospho)-2-C-methyl-D-erythritol. 4-(Cytidine 5'-diphospho)-2-C-methyl-D-erythritol + ATP <=> 2-Phospho-4-(cytidine 5'-diphospho)-2-C-methyl-D-erythritol + ADP (R05634, EC 2.7.1.148). Catalysed by 4-diphosphocytidyl-2-C-methyl-D-erythritol kinase: ispE (HFMG06NCA_0063).
5) 2-Phospho-4-(cytidine 5'-diphospho)-2-C-methyl-D-erythritol <=> 2-C-Methyl-D-erythritol 2,4-cyclodiphosphate. 2-Phospho-4-(cytidine 5'-diphospho)-2-C-methyl-D-erythritol <=> 2-C-Methyl-D-erythritol 2,4-cyclodiphosphate + CMP (R05637, EC 4.6.1.12). Catalysed by 2-C-methyl-D-erythritol 2,4-cyclodiphosphate synthase: ispF (HFMG06NCA_0170).
6) 2-C-Methyl-D-erythritol 2,4-cyclodiphosphate <=> 1-Hydroxy-2-methyl-2-butenyl 4-diphosphate. 2-C-Methyl-D-erythritol 2,4-cyclodiphosphate + 2 Reduced ferredoxin <=> 1-Hydroxy-2-methyl-2-butenyl 4-diphosphate + H2O + 2 Oxidized ferredoxin (R08689, EC 1.17.7.1). Catalysed by (E)-4-hydroxy-3-methylbut-2-enyl-diphosphate synthase: ispG (HFMG06NCA_2217). Alternatively: 1-Hydroxy-2-methyl-2-butenyl 4-diphosphate + H2O + Oxidized flavodoxin <=> 2-C-Methyl-D-erythritol 2,4-cyclodiphosphate + Reduced flavodoxin (R10859, EC 1.17.7.3). Catalysed by (E)-4-hydroxy-3-methylbut-2-enyl-diphosphate synthase: ispG.
7) 1-Hydroxy-2-methyl-2-butenyl 4-diphosphate <=> Isopentenyl diphosphate. Reaction R05884. No gene is listed for this step.
8) Isopentenyl diphosphate <=> Dimethylallyl diphosphate. Reaction R01123. No gene is listed for this step.

Further reactions:
  L-Glutamate <=> L-Glutamyl-tRNA(Glu). tRNA(Glu) + L-Glutamate + ATP <=> L-Glutamyl-tRNA(Glu) + Diphosphate + AMP (R05578, EC 6.1.1.17, 6.1.1.24). Catalysed by glutamyl-tRNA synthetase: gltX (HFMG06NCA_5357).
  Glycine <=> L-Serine. 5,10-Methylenetetrahydrofolate + Glycine + H2O <=> Tetrahydrofolate + L-Serine (R00945, EC 2.1.2.1). Catalysed by glycine hydroxymethyltransferase: glyA (HFMG06NCA_2173).
  Glycine <=> Ammonia. Glycine + Tetrahydrofolate + NAD+ <=> 5,10-Methylenetetrahydrofolate + Ammonia + CO2 + NADH + H+ (R01221, EC 1.4.1.27). Catalysed by dihydrolipoyl dehydrogenase: lpd (HFMG06NCA_3590).
  5-Amino-6-(5'-phospho-D-ribitylamino)uracil <=> 5-Amino-6-(1-D-ribitylamino)uracil. 5-Amino-6-(5'-phospho-D-ribitylamino)uracil + H2O <=> 5-Amino-6-(1-D-ribitylamino)uracil + Orthophosphate (R07280, EC 3.1.3.104). Catalysed by 5-amino-6-(5-phospho-D-ribitylamino)uracil phosphatase: HFMG06NCA_4150.
  D-Mannose 6-phosphate <=> D-Mannose 1-phosphate (R01818, EC 5.4.2.8). Catalysed by phosphomannomutase: cpsG_manB (HFMG06NCA_4429).
  Anthraniloyl-CoA <=> 2-Methylquinolin-4-ol. Anthraniloyl-CoA + 2 Malonyl-CoA <=> 2-Methylquinolin-4-ol + 3 CO2 + 3 CoA (R12049, EC 2.3.1.-). Catalysed by acyl carrier protein: acpP (HFMG06NCA_1826).
  L-Methionine <=> S-Adenosyl-L-methionine. Orthophosphate + Diphosphate + S-Adenosyl-L-methionine <=> ATP + L-Methionine + H2O (R00177, EC 2.5.1.6). Catalysed by S-adenosylmethionine synthetase: metK (HFMG06NCA_3481).
  Acetaldehyde <=> Acetate. Acetaldehyde + NAD+ + H2O <=> Acetate + NADH + H+ (R00710, EC 1.2.1.3). Catalysed by aldehyde dehydrogenase (NAD+): HFMG06NCA_5178, HFMG06NCA_5340.
  Pyruvate <=> Phosphoenolpyruvate. ATP + Pyruvate <=> ADP + Phosphoenolpyruvate (R00200, EC 2.7.1.40). Catalysed by pyruvate kinase: pykF (HFMG06NCA_3574).
  Pyruvate <=> Acetyl-CoA. Pyruvate + CoA + NAD+ <=> Acetyl-CoA + CO2 + NADH + H+ (R00209, EC 1.2.1.104). Catalysed by pyruvate dehydrogenase E1 component subunit alpha: acoA (HFMG06NCA_3606); pyruvate dehydrogenase E1 component subunit beta: acoB (HFMG06NCA_3600); dihydrolipoyl dehydrogenase: lpd; pyruvate dehydrogenase E2 component (dihydrolipoyllysine-residue acetyltransferase): aceF (HFMG06NCA_3594).
  Dimethylallyl diphosphate <=> tRNA containing 6-isopentenyladenosine. Dimethylallyl diphosphate + tRNA adenine <=> Diphosphate + tRNA containing 6-isopentenyladenosine (R01122, EC 2.5.1.75). Catalysed by tRNA dimethylallyltransferase: miaA (HFMG06NCA_1262).
  2-Oxoglutarate <=> Succinyl-CoA. 2-Oxoglutarate + CoA + NAD+ <=> Succinyl-CoA + CO2 + NADH + H+ (R08549, EC 1.2.1.105). Catalysed by dihydrolipoyl dehydrogenase: lpd.
  Heme <=> Biliverdin-IX-delta. Heme + 3 Reduced acceptor + 3 Oxygen <=> Biliverdin-IX-delta + CO + Fe2+ + 3 Acceptor + 3 H2O (R11816, EC 1.14.99.58). Catalysed by heme oxygenase (biliverdin-IX-beta and delta-forming): HFMG06NCA_0557.
  3-Phospho-D-glycerate <=> 3-Phospho-D-glyceroyl phosphate. ATP + 3-Phospho-D-glycerate <=> ADP + 3-Phospho-D-glyceroyl phosphate (R01512, EC 2.7.2.3). Catalysed by phosphoglycerate kinase: pgk (HFMG06NCA_2315).
  2-Phospho-D-glycerate <=> Phosphoenolpyruvate. 2-Phospho-D-glycerate <=> Phosphoenolpyruvate + H2O (R00658, EC 4.2.1.11). Catalysed by enolase 1/2/3: eno (HFMG06NCA_3803).
  2-Phospho-D-glycerate <=> 3-Phospho-D-glycerate (R01518, EC 5.4.2.12). Catalysed by 2,3-bisphosphoglycerate-independent phosphoglycerate mutase: gpmI (HFMG06NCA_4413).
  ATP + Glycerol <=> ADP + sn-Glycerol 3-phosphate (R00847, EC 2.7.1.30). Catalysed by glycerol kinase: glpK (HFMG06NCA_0093).
  Links D-Glyceraldehyde and D-Glycerate. D-Glyceraldehyde + NAD+ + H2O <=> D-Glycerate + NADH + H+ (R01752, EC 1.2.1.3). Catalysed by aldehyde dehydrogenase (NAD+): HFMG06NCA_5178, HFMG06NCA_5340.
  Phosphatidate <=> CDP-diacylglycerol. CTP + Phosphatidate <=> Diphosphate + CDP-diacylglycerol (R01799, EC 2.7.7.41). Catalysed by phosphatidate cytidylyltransferase: cdsA (HFMG06NCA_0654).
  Phosphatidate <=> 1-Acyl-sn-glycerol 3-phosphate. Phosphatidate + CoA <=> 1-Acyl-sn-glycerol 3-phosphate + Acyl-CoA (R02241, EC 2.3.1.51). Catalysed by 1-acyl-sn-glycerol-3-phosphate acyltransferase: plsC (HFMG06NCA_2998).
  sn-Glycerol 3-phosphate <=> Glycerone phosphate. sn-Glycerol 3-phosphate + NAD+ <=> Glycerone phosphate + NADH + H+ (R00842, EC 1.1.1.94). Catalysed by glycerol-3-phosphate dehydrogenase (NAD(P)+): gpsA (HFMG06NCA_2128).
  sn-Glycerol 3-phosphate <=> Glycerone phosphate. sn-Glycerol 3-phosphate + NADP+ <=> Glycerone phosphate + NADPH + H+ (R00844, EC 1.1.1.94). Catalysed by glycerol-3-phosphate dehydrogenase (NAD(P)+): gpsA.
  sn-Glycerol 3-phosphate <=> Glycerone phosphate. sn-Glycerol 3-phosphate + Oxygen <=> Glycerone phosphate + Hydrogen peroxide (R00846, EC 1.1.3.21). Catalysed by glycerol-3-phosphate oxidase: glpO (HFMG06NCA_0098).
  sn-Glycerol 3-phosphate <=> 1-Acyl-sn-glycerol 3-phosphate. Acyl phosphate + sn-Glycerol 3-phosphate <=> 1-Acyl-sn-glycerol 3-phosphate + Orthophosphate (R12241, EC 2.3.1.275). Catalysed by acyl phosphate:glycerol-3-phosphate acyltransferase: HFMG06NCA_2876.
  D-Ribulose 5-phosphate <=> D-Xylulose 5-phosphate (R01529, EC 5.1.3.1). Catalysed by ribulose-phosphate 3-epimerase: rpe (HFMG06NCA_4855).
  D-Fructose 6-phosphate <=> D-Fructose 1,6-bisphosphate. ATP + D-Fructose 6-phosphate <=> ADP + D-Fructose 1,6-bisphosphate (R00756, EC 2.7.1.11). Catalysed by 6-phosphofructokinase 1: pfkA (HFMG06NCA_3577).
  D-Fructose 1,6-bisphosphate <=> Glycerone phosphate + D-Glyceraldehyde 3-phosphate (R01068, EC 4.1.2.13). Catalysed by fructose-bisphosphate aldolase, class II: fba (HFMG06NCA_5011).
  D-Glyceraldehyde 3-phosphate <=> Glycerone phosphate (R01015, EC 5.3.1.1). Catalysed by triosephosphate isomerase (TIM): tpiA (HFMG06NCA_4419).
  D-Glyceraldehyde 3-phosphate <=> 3-Phospho-D-glyceroyl phosphate. D-Glyceraldehyde 3-phosphate + Orthophosphate + NAD+ <=> 3-Phospho-D-glyceroyl phosphate + NADH + H+ (R01061, EC 1.2.1.12). Catalysed by glyceraldehyde 3-phosphate dehydrogenase (phosphorylating): gapd (HFMG06NCA_2310), HFMG06NCA_4300.
  D-Glyceraldehyde 3-phosphate + D-Fructose 6-phosphate <=> D-Erythrose 4-phosphate + D-Xylulose 5-phosphate. D-Fructose 6-phosphate + D-Glyceraldehyde 3-phosphate <=> D-Erythrose 4-phosphate + D-Xylulose 5-phosphate (R01067, EC 2.2.1.1). Catalysed by transketolase: tktA_1 (HFMG06NCA_0201), tktA_2 (HFMG06NCA_4358).
  D-Glyceraldehyde 3-phosphate + Sedoheptulose 7-phosphate <=> D-Xylulose 5-phosphate + D-Ribose 5-phosphate. Sedoheptulose 7-phosphate + D-Glyceraldehyde 3-phosphate <=> D-Ribose 5-phosphate + D-Xylulose 5-phosphate (R01641, EC 2.2.1.1). Catalysed by transketolase: tktA_1, tktA_2.
  D-Ribose 5-phosphate <=> 5-Phospho-alpha-D-ribose 1-diphosphate. ATP + D-Ribose 5-phosphate <=> AMP + 5-Phospho-alpha-D-ribose 1-diphosphate (R01049, EC 2.7.6.1). Catalysed by ribose-phosphate pyrophosphokinase: prsA (HFMG06NCA_4380).
  D-Ribose 5-phosphate <=> D-Ribulose 5-phosphate (R01056, EC 5.3.1.6). Catalysed by ribose 5-phosphate isomerase B: rpiB (HFMG06NCA_1048).
  2-Oxoadipate <=> Glutaryl-CoA. 2-Oxoadipate + CoA + NAD+ <=> Glutaryl-CoA + CO2 + NADH + H+ (R01933, EC 1.2.1.-). Catalysed by dihydrolipoyl dehydrogenase: lpd.
  L-Arginine <=> L-Citrulline. L-Arginine + H2O <=> L-Citrulline + Ammonia (R00552, EC 3.5.3.6). Catalysed by arginine deiminase: arcA (HFMG06NCA_2520), arcA (HFMG06NCA_3362).
  alpha-D-Glucose 6-phosphate <=> beta-D-Glucose 6-phosphate (R02739, EC 5.3.1.9). Catalysed by glucose-6-phosphate isomerase: pgi (HFMG06NCA_4861).
  alpha-D-Glucose 6-phosphate <=> beta-D-Fructose 6-phosphate (R02740, EC 5.3.1.9). Catalysed by glucose-6-phosphate isomerase: pgi.
  alpha-D-Glucose 6-phosphate <=> D-Fructose 6-phosphate (R13199, EC 5.3.1.9). Catalysed by glucose-6-phosphate isomerase: pgi.
  D-Glucose 6-phosphate <=> D-Fructose 6-phosphate (R00771, EC 5.3.1.9). Catalysed by glucose-6-phosphate isomerase: pgi.
  Aminofructose 6-phosphate <=> Iminoerythrose 4-phosphate. Aminofructose 6-phosphate + D-Ribose 5-phosphate <=> Iminoerythrose 4-phosphate + Sedoheptulose 7-phosphate (R06590, EC 2.2.1.1). Catalysed by transketolase: tktA_1, tktA_2.
  AMP <=> ADP. ATP + AMP <=> 2 ADP (R00127, EC 2.7.4.3). Catalysed by adenylate kinase: adk (HFMG06NCA_0460).
  Xanthosine 5'-phosphate <=> Xanthine. Xanthosine 5'-phosphate + Diphosphate <=> Xanthine + 5-Phospho-alpha-D-ribose 1-diphosphate (R02142, EC 2.4.2.8). Catalysed by hypoxanthine phosphoribosyltransferase: hpt (HFMG06NCA_0173).
  Xanthosine <=> Xanthine. Xanthosine + Orthophosphate <=> Xanthine + alpha-D-Ribose 1-phosphate (R02297, EC 2.4.2.1). Catalysed by purine-nucleoside phosphorylase: deoD (HFMG06NCA_4446).
  L-Asparagine <=> L-Aspartate. ATP + L-Aspartate + Ammonia <=> AMP + Diphosphate + L-Asparagine (R00483, EC 6.3.1.1). Catalysed by aspartate--ammonia ligase: asnA (HFMG06NCA_4748).
  (S)-Lactate <=> Pyruvate. (S)-Lactate + NAD+ <=> Pyruvate + NADH + H+ (R00703, EC 1.1.1.27). Catalysed by L-lactate dehydrogenase: ldh (HFMG06NCA_0473).
  Apo-[acyl-carrier protein] <=> Acyl-carrier protein. CoA + Apo-[acyl-carrier protein] <=> Adenosine 3',5'-bisphosphate + Acyl-carrier protein (R01625, EC 2.7.8.7). Catalysed by holo-[acyl-carrier protein] synthase: acpS (HFMG06NCA_3000).
  Enzyme N6-(dihydrolipoyl)lysine + NAD+ <=> Enzyme N6-(lipoyl)lysine + NADH + H+ (R07618, EC 1.8.1.4). Catalysed by dihydrolipoyl dehydrogenase: lpd.

Other genes on the map:
  plsX (HFMG06NCA_3681): Fatty acid/phospholipid synthesis protein PlsX [K03621; EC 2.3.1.274]
